One subsystem of 438033.10 (emmamglass/ProbioticsAndWomensHealth), a genome-scale metabolic model of Ruminococcus gauvreauii: 5 reactions and 8 genes.
The model file names no subsystems; reactions are grouped by the subsystem or pathway that their identifiers have in BiGG, VMH, KEGG or MetaCyc, so a group may be only a fragment of its pathway.
Identifiers like bthv:CQJ30_04245 are KEGG genes, often of other species, which seem to stand in for this genome's matching genes.

1. alkanesulfonate, reduced-FMN:oxygen oxidoreductase, EC 1.14.14.5
   Alkanesulfonate + O2 + FMNH2 <=> Sulfite + H2O + FMN + RCHO  (cytosol)
   Genes: bthv:CQJ30_04245 or pam:PANA_1376

2. thiosulfate:cyanide sulfurtranserase, EC 2.8.1.1
   HCN + H2S2O3 <=> Thiocyanate + H+ + Sulfite  (cytosol)
   Genes: rho:RHOM_02925

3. dimethyl sulfide:menaquinone oxidoreductase, EC 1.8.5.3
   Methyl sulfide + H2O + mql7 <=> DMSO + Menaquinol  (cytosol)
   Genes: dal:Dalk_4207

4. 3'-Phospho-5'-Adenylyl Sulfate 3'-Phosphohydrolase, EC 3.1.3.7
   H2O + 3-phosphoadenylylsulfate => Phosphate + APS  (cytosol)
   Genes: lpav:PLANPX_4583 or rob:CK5_29820 or flm:MY04_2966

5. Methylated-Thiol:Coenzyme M Methyltransferase, EC 2.1.1.251
   MTTL + CoM <=> H+ + H2S + Methyl CoM  (cytosol)
   Genes: mma:MM_2427

Subsystem: Sulfur metabolism